SRR9220197.asm1 (Gibbons-Lab/2021_microbiome_course_data): Fatty acid activation
Organism: an organism or community that the file does not name
7 reactions and 6 genes.
The model file names no subsystems; reactions are grouped by the subsystem or pathway that their identifiers have in BiGG, VMH, KEGG or MetaCyc, so a group may be only a fragment of its pathway.

1. Fatty acid  CoA ligase  hexadecanoate (FACOAL160), EC 6.2.1.3
   ATP + CoA + Hexadecanoate (n-C16:0) => AMP + Palmitoyl-CoA (n-C16:0CoA) + Diphosphate  (cytosol)
   Genes: k141_21_218 or k141_21_279 or k141_21_97 or k141_56_98 or k141_58_31

2. Fatty acid  CoA ligase  hexadecenoate (FACOAL161)
   ATP + CoA + Hexadecenoate (n-C16:1) => AMP + Hexadecenoyl-CoA (n-C16:1CoA) + Diphosphate  (cytosol)
   Genes: k141_21_218 or k141_21_279 or k141_21_97 or k141_56_98 or k141_58_31

3. Fatty acid  CoA ligase  octadecanoate (FACOAL180), EC 6.2.1.3
   ATP + CoA + Octadecanoate (n-C18:0) => AMP + Diphosphate + Stearoyl-CoA (n-C18:0CoA)  (cytosol)
   Genes: k141_21_218 or k141_21_279 or k141_21_97 or k141_56_98 or k141_58_31

4. Fatty acid  CoA ligase  octadecenoate (FACOAL181)
   ATP + CoA + Octadecenoate (n-C18:1) => AMP + Octadecenoyl-CoA (n-C18:1CoA) + Diphosphate  (cytosol)
   Genes: k141_21_218 or k141_21_279 or k141_21_97 or k141_56_98 or k141_58_31 or k141_62_21

5. Fatty-acid--CoA ligase (FACOAL1812)
   ATP + CoA + Vaccenic acid => AMP + Diphosphate + Vaccenyl coenzyme A  (cytosol)
   Genes: k141_21_218 or k141_56_98

6. Linoleic acid:CoA ligase (AMP-forming) (FACOAL1821), EC 6.2.1.3
   ATP + CoA + Linoleic acid (all cis C18:2) n-6 => AMP + Linoleic coenzyme A + Diphosphate  (cytosol)
   Genes: k141_21_218 or k141_21_279 or k141_21_97 or k141_56_98 or k141_58_31

7. Fatty-acid--CoA ligase (octanoate) (FACOAL80), EC 6.2.1.3
   ATP + CoA + Octanoate (n-C8:0) => AMP + Octanoyl-CoA (n-C8:0CoA) + Diphosphate  (cytosol)
   Genes: k141_21_218 or k141_21_279 or k141_21_97 or k141_56_98 or k141_58_31